1650663.0 (lanl/friendlyNets): Reactions with no subsystem (part 2 of 2)
Organism: Allofournierella massiliensis
220 reactions and 176 genes.

reaction | equation | compartment | EC | gene rule | PMID
NAD kinase (dTTP) | TTP + NAD → dTDP + NADP + H+ | cytosol | 2.7.1.23 | WP_058962980.1 | -
methionyl aminopeptidase | gly-pro-L + H2O → L-Proline + Glycine | cytosol | - | map [WP_058965331.1] or WP_058964181.1 or ACESYO_RS15835 [WP_058964232.1] | -
FACOAL150(anteiso) | fa4 + ATP + CoA → fa4coa + PPi + AMP | cytosol | 6.2.1.3 | WP_058965389.1 or WP_058963796.1 | -
isotetradecanoyl-phosphatidate cytidylyltransferase | 1,2-diisotetradecanoyl-sn-glycerol 3-phosphate + CTP → CDP-1,2-diisotetradecanoylglycerol + PPi + H+ | cytosol | 2.7.7.41 | WP_058963081.1 | -
lactate oxidation | L-Lactate + Ubiquinone-8 → Ubiquinol-8 + Pyruvate | cytosol | 1.1.2.3 | ACESYO_RS07650 [WP_058963479.1] or WP_058963504.1 | -
UTP:pyruvate 2-O-phosphotransferase | UTP + Pyruvate → UDP + Phosphoenolpyruvate + H+ | cytosol | 2.7.1.40 | pyk [WP_058966828.1] | -
pyruvate ferredoxin oxidoreductase | Reducedferredoxin + CO2 + Acetyl-CoA + H+ ⇌ Oxidizedferredoxin + CoA + Pyruvate | cytosol | 1.2.7.1 | WP_058963418.1 | -
CTP:pyruvate 2-O-phosphotransferase | Pyruvate + CTP → Phosphoenolpyruvate + H+ + CDP | cytosol | 2.7.1.40 | pyk [WP_058966828.1] | -
D-Amino acid dehydrogenase | FAD + H2O + H+ + D-Alanine ⇌ FADH2 + NH3 + Pyruvate | cytosol | 1.4.99.1 | ACESYO_RS15630 [WP_058964061.1] | -
pyruvate carboxylase | H2O + ATP + CO2 + Pyruvate → ADP + Phosphate + Oxaloacetate + 2 H+ | cytosol | - | - | -
4-methyl-3-oxo-pentanoyl-ACP:NADP+ oxidoreductase | 4-methyl-3-oxo-pentanoyl-ACP + NADPH + H+ ⇌ 4-methyl-3-hydroxy-pentanoyl-ACP + NADP | cytosol | 1.1.1.0 | WP_058966618.1 | -
10-methyl-3-oxo-undecanoyl-ACP:NADP+ oxidoreductase | 10-methyl-3-oxo-undecanoyl-ACP + NADPH + H+ ⇌ 10-methyl-3-hydroxy-undecanoyl-ACP + NADP | cytosol | 1.1.1.0 | WP_058966618.1 | -
5-methyl-3-oxo-hexanoyl-ACP:NADP+ oxidoreductase | 5-methyl-3-oxo-hexanoyl-ACP + NADPH + H+ ⇌ 5-methyl-3-hydroxy-hexanoyl-ACP + NADP | cytosol | 1.1.1.0 | WP_058966618.1 | -
Undecaprenyl-diphospho-N-acetylmuramoyl-(N-acetylglucosamine)- | Undecaprenyl-diphospho-N-acetylmuramoyl-(N-acetylglucosamine)-L-alanyl-D-glutamyl-L-lysyl-D-alanyl-D-alanine + ATP + NH3 → Undecaprenyl-diphospho-N-acetylmuramoyl-(N-acetylglucosamine)-L-alanyl-D-glutaminyl-L-lysyl-D-alanyl-D-alanine + ADP + Phosphate + H+ | cytosol | 6.3.1.2 | ACESYO_RS03305 [WP_187120509.1] | -
guanylate kinase (GMP:dATP) | H+ + dATP + GMP ⇌ GDP + dADP | cytosol | - | WP_058965142.1 or WP_058967133.1 | -
Isomaltose 6-alpha-D-glucanohydrolase | Brachiose + H2O → 2 D-Glucose | cytosol | 3.2.1.10 | WP_058964258.1 or WP_242868303.1 | -
RNA transcription | → RNA transcription | cytosol | - | (WP_058965804.1 or rpoC [WP_058965806.1]) and WP_058963435.1 and rnc [WP_058963219.1] and WP_132587303.1 and ACESYO_RS08225 [WP_058965277.1] and (WP_058965804.1 or rpoC [WP_058965806.1]) and nusA [WP_058963859.1] | -
murein D,D-carboxypeptidase (murein5p4p) (periplasm) | two linked disacharide pentapeptide and tetrapeptide murein units (uncrosslinked, middle of chain) + H2O ⇌ D-Alanine + two linked disacharide tetrapeptide murein units (uncrosslinked, middle of chain) | cytosol | 3.4.16.4 | WP_058963494.1 or WP_058966599.1 or WP_058965340.1 or WP_172733308.1 or WP_242868430.1 or WP_058967143.1 or WP_058963342.1 | -
murein D,D-carboxypeptidase (murein5px4p) (periplasm) | two disacharide linked murein units, pentapeptide crosslinked tetrapeptide (A2pm->D-ala) (middle of chain) + H2O ⇌ D-Alanine + two disacharide linked murein units, tetrapeptide corsslinked tetrapeptide (A2pm->D-ala) (middle of chain) | cytosol | 3.4.16.4 | WP_058963494.1 or WP_058966599.1 or WP_058965340.1 or WP_172733308.1 or WP_242868430.1 or WP_058967143.1 or WP_058963342.1 | -
D-alanine-poly(phosphoribitol) ligase | 45 ATP + 45 D-Alanine + Prenol-45n teichoic acid → 45 PPi + 45 AMP + 90 H+ + Prenol-45n teichoic acid-alanine substituted | cytosol | 6.1.1.13 | - | -
stearoyl-lipoteichoic acid synthesis (n=24), unlinked, D-alanine substituted | 24 ATP + 24 D-Alanine + Stearoyllipoteichoic acid (n=24), linked, unsubstituted → 24 PPi + 24 AMP + 48 H+ + Stearoyllipoteichoic acid (n=24), linked, D-alanine substituted | cytosol | - | - | -
murein D,D-endopeptidase (murein4px4p) (periplasm) | two disacharide linked murein units, tetrapeptide corsslinked tetrapeptide (A2pm->D-ala) (middle of chain) + H2O ⇌ two linked disacharide tetrapeptide murein units (uncrosslinked, middle of chain) | cytosol | - | WP_058963494.1 or WP_058966599.1 or WP_058965340.1 or WP_172733308.1 or WP_242868430.1 or WP_058967143.1 or WP_058963342.1 | -
3-hydroxyacyl-[acyl-carrier-protein] dehydratase (n-C18:1) | (R)-3-hydroxy-cis-vacc-11-enoyl-[acyl-carrier protein] ⇌ trans-3-cis-11-vacceoyl-[acyl-carrier protein] + H2O | cytosol | 4.2.1.61 | fabZ [WP_058966095.1] | -
CDP-diacylglycerol synthetase (n-C12:0) | 1,2-didodecanoyl-sn-glycerol 3-phosphate + CTP → CDP-1,2-didodecanoylglycerol + PPi + H+ | cytosol | 2.7.7.41 | WP_058963081.1 | -
7-methyl-3-oxo-octanoyl-ACP:NADP+ oxidoreductase | 7-methyl-3-oxo-octanoyl-ACP + NADPH + H+ ⇌ NADP + 7-methyl-3-hydroxy-octanoyl-ACP | cytosol | 1.1.1.0 | WP_058966618.1 | -
7-methyl-3-hydroxy-octanoyl-ACP hydro-lyase | 7-methyl-3-hydroxy-octanoyl-ACP ⇌ 7-methyl-trans-oct-2-enoyl-ACP + H2O | cytosol | 4.2.1.0 | fabZ [WP_058966095.1] | -
aldehyde dehydrogenase (aminoacetaldehyde, NAD) | Aminoacetaldehyde + H2O + NAD → NADH + Glycine + 2 H+ | cytosol | - | WP_058962853.1 | -
aminopeptidase | Ala-Leu + H2O → L-Alanine + L-Leucine | cytosol | 3.4.13.18 | map [WP_058965331.1] or WP_058964181.1 or ACESYO_RS15835 [WP_058964232.1] | -
FACOAL170(anteiso) | fa12 + ATP + CoA → fa12coa + PPi + AMP | cytosol | 6.2.1.3 | WP_058965389.1 or WP_058963796.1 | -
Protein biosynthesis | → Protein biosynthesis | cytosol | - | WP_082669697.1 or rplK [WP_058963487.1] or (WP_058962674.1 and WP_058963808.1 and metG [WP_058963868.1] and rpsR [WP_187120513.1] and WP_058965864.1 and rplJ [WP_058963489.1] and rplB [WP_058965301.1] and rpmA [WP_058966590.1] and rpmD [WP_058965332.1] and rplR [WP_058965288.1] and rpsB [WP_058967216.1] and rpsU [WP_058963227.1] and ACESYO_RS08145 [WP_058965291.1] and rplT [WP_058963213.1] and thrS [WP_058963167.1] and rpsM [WP_058965280.1] and rpsI [WP_058967081.1] and WP_187120498.1 and rplP [WP_058965297.1] and rpmF [WP_058967140.1] and rpmI [WP_058963212.1] and rpsS [WP_058965300.1] and rpsJ [WP_058965305.1] and rplM [WP_058967082.1] and rplC [WP_058965304.1] and WP_058963560.1 and tyrS [WP_058962977.1] and WP_242868318.1 and rplN [WP_058965294.1] and rpmH [WP_058963434.1] and rplI [WP_058967166.1] and trpS [WP_058963174.1] and rplW [WP_058965302.1] and rplE [WP_058965292.1] and ileS [WP_058966848.1] and rplO [WP_058965286.1] and rplS [WP_058962954.1] and rplD [WP_058965303.1] and WP_058963284.1 and rpmG [WP_058963484.1] and WP_058963029.1 and rpsC [WP_058965298.1] and fmt [WP_058965139.1] and rpsT [WP_058963370.1] and rpsQ [WP_058965295.1] and rpsP [WP_058965743.1] and WP_058963488.1 and rplF [WP_058965289.1] and asnS [WP_058963367.1] and rpsH [WP_058965290.1] and rpsF [WP_058966576.1] and rpmJ [WP_058965281.1] and WP_058965810.1 and WP_058965852.1 and rpsO [WP_058963852.1] and rpsE [WP_058965287.1] and rplQ [WP_058965276.1] and rpsD [WP_058965278.1] and WP_242868306.1 and rpmE [WP_058965787.1] and rpmB [WP_077138557.1] and rpsL [WP_058965808.1] and pheS [WP_058965854.1] and rpsK [WP_058965279.1] and rplV [WP_058965299.1] and serS [WP_058963445.1] and rpmC [WP_058965296.1] and rplU [WP_058966591.1] and rplX [WP_058965293.1]) or rplL [WP_058963490.1] | -
14-methyl-3-oxo-pentadecanoyl-ACP:NADP+ oxidoreductase | 14-methyl-3-oxo-pentadecanoyl-ACP + NADPH + H+ ⇌ 14-methyl-3-hydroxy-pentadecanoyl-ACP + NADP | cytosol | 1.1.1.0 | WP_058966618.1 | -
polyphosphate kinase | ATP + Phosphate ⇌ ADP + PPi | cytosol | 2.7.4.1 | WP_058962949.1 | -
dTDP-6-deoxy-L-mannose:NADP+ 4-oxidoreductase | GDP-L-rhamnose + NADP ⇌ GDP-4-oxo-L-rhamnose + NADPH + H+ | cytosol | 1.1.1.133 | rfbD [WP_058965188.1] or WP_058964041.1 | -
6-methyl-3-oxo-octanoyl-ACP:NADP+ oxidoreductase | 6-methyl-3-oxo-octanoyl-ACP + NADPH + H+ ⇌ NADP + 6-methyl-3-hydroxy-octanoyl-ACP | cytosol | 1.1.1.0 | WP_058966618.1 | -
6-methyl-3-hydroxy-octanoyl-ACP hydro-lyase | 6-methyl-3-hydroxy-octanoyl-ACP ⇌ 6-methyl-trans-oct-2-enoyl-ACP + H2O | cytosol | 4.2.1.0 | fabZ [WP_058966095.1] | -
aldehyde dehydrogenase (glyoxylate, NAD) | Glyoxalate + H2O + NAD ⇌ Oxalate + NADH + 2 H+ | cytosol | - | WP_058962853.1 | -
CDP-diacylglycerol synthetase (n-C16:1) | 1,2-dihexadec-9-enoyl-sn-glycerol 3-phosphate + CTP → CDP-1,2-dihexadec-9-enoylglycerol + PPi + H+ | cytosol | 2.7.7.41 | WP_058963081.1 | -
anteisopentadecanoyl-phosphatidate cytidylyltransferase | 1,2-dianteisopentadecanoyl-sn-glycerol 3-phosphate + CTP → PPi + H+ + CDP-1,2-dianteisopentadecanoylglycerol | cytosol | 2.7.7.41 | WP_058963081.1 | -
N-Acetyl-D-glucosamine(anhydrous)N-Acetylmuramyl-tripeptide amidase | N-Acetyl-D-glucosamine(anhydrous)N-Acetylmuramyl-tripeptide + H2O ⇌ L-alanine-D-glutamate-meso-2,6-diaminoheptanedioate + N-Acetyl-D-glucosamine(anhydrous)N-Acetylmuramic acid | cytosol | - | WP_058962808.1 | -
anhydrous-N-Acetylmuramyl-tripeptide amidase | 1,6-anhydrous-N-Acetylmuramyl-tripeptide + H2O ⇌ 1,6-anhydrous-N-Acetylmuramate + L-alanine-D-glutamate-meso-2,6-diaminoheptanedioate | cytosol | - | WP_058962808.1 | -
anhydrous-N-Acetylmuramyl-tetrapeptide amidase | 1,6-anhydrous-N-Acetylmuramyl-tetrapeptide + H2O ⇌ L-alanine-D-glutamate-meso-2,6-diaminoheptanedioate-D-alanine + 1,6-anhydrous-N-Acetylmuramate | cytosol | - | WP_058962808.1 | -
N-Acetyl-D-glucosamine(anhydrous)N-Acetylmuramyl-tetrapeptide amidase | N-Acetyl-D-glucosamine(anhydrous)N-Acetylmuramyl-tetrapeptide + H2O ⇌ L-alanine-D-glutamate-meso-2,6-diaminoheptanedioate-D-alanine + N-Acetyl-D-glucosamine(anhydrous)N-Acetylmuramic acid | cytosol | - | WP_058962808.1 | -
12-methyl-3-oxo-tetra-decanoyl-ACP:NADP+ oxidoreductase | 12-methyl-3-oxo-tetra-decanoyl-ACP + NADPH + H+ ⇌ NADP + 12-methyl-3-hydroxy-tetra-decanoyl-ACP | cytosol | 1.1.1.0 | WP_058966618.1 | -
12-methyl-3-hydroxy-tetra-decanoyl-ACP hydro-lyase | 12-methyl-3-hydroxy-tetra-decanoyl-ACP ⇌ 12-methyl-trans-tetra-dec-2-enoyl-ACP + H2O | cytosol | 4.2.1.0 | fabZ [WP_058966095.1] | -
Lysophospholipase L2 (2-acylglycerophosphoglycerol, n-C14:1) | 2-Acyl-sn-glycero-3-phosphoglycerol tetradec-7-enoyl + H2O → H+ + Glycerophosphoglycerol + tetradecenoate | cytosol | 3.1.1.5 | WP_058963045.1 | -
14-methyl-3-oxo-hexa-decanoyl-ACP:NADP+ oxidoreductase | 14-methyl-3-oxo-hexa-decanoyl-ACP + NADPH + H+ ⇌ 14-methyl-3-hydroxy-hexa-decanoyl-ACP + NADP | cytosol | 1.1.1.0 | WP_058966618.1 | -
NADH:hydrogen-peroxide oxidoreductase | H2O2 + NADH + H+ → 2 H2O + NAD | cytosol | 1.11.1.1 | WP_082669609.1 or WP_058965087.1 | -
1-Deoxy-D-xylulose kinase | 1-Deoxy-D-xylulose + ATP → ADP + H+ + 1-deoxy-D-xylulose5-phosphate | cytosol | 2.7.1.- | WP_058965548.1 | -
Maltodextrin glucosidase (dextrin) | Dextrin + 5 H2O → 6 D-Glucose | cytosol | - | WP_058964258.1 or WP_242868303.1 | -
11-methyl-3-oxo-dodecanoyl-ACP:NADP+ oxidoreductase | 11-methyl-3-oxo-dodecanoyl-ACP + NADPH + H+ ⇌ 11-methyl-3-hydroxy-dodecanoyl-ACP + NADP | cytosol | 1.1.1.0 | WP_058966618.1 | -
15-methyl-3-oxo-hexa-decanoyl-ACP:NADP+ oxidoreductase | 15-methyl-3-oxo-hexa-decanoyl-ACP + NADPH + H+ ⇌ 15-methyl-3-hydroxy-hexa-decanoyl-ACP + NADP | cytosol | 1.1.1.0 | WP_058966618.1 | -
ATP:D-fructose 6-phosphotransferase | D-Fructose + ATP → ADP + H+ + D-fructose-6-phosphate | cytosol | 2.7.1.1, 2.7.1.4 | WP_058963305.1 | -
D-glucose-6-phosphate aldose-ketose-isomerase | D-glucose-6-phosphate ⇌ D-fructose-6-phosphate | cytosol | 5.3.1.9 | WP_058967241.1 | -
1-octadec-7-enoyl-sn-glycerol 3-phosphate O-acyltransferase (n-C18:1) | Octadecenoyl-ACP + H+ + 1-octadec-11-enoyl-sn-glycerol 3-phosphate → 1,2-dioctadec-11-enoyl-sn-glycerol 3-phosphate + ACP | cytosol | 2.3.1.51 | ACESYO_RS06100 [WP_058963606.1] or ACESYO_RS02605 [WP_242868312.1] | -
CDP-diacylglycerol synthetase (n-C18:1) | CTP + 1,2-dioctadec-11-enoyl-sn-glycerol 3-phosphate → PPi + H+ + CDP-1,2-dioctadec-11-enoylglycerol | cytosol | 2.7.7.41 | WP_058963081.1 | -
anteisoheptadecanoyl-phosphatidate cytidylyltransferase | 1,2-dianteisoheptadecanoyl-sn-glycerol 3-phosphate + CTP → CDP-1,2-dianteisoheptadecanoylglycerol + PPi + H+ | cytosol | 2.7.7.41 | WP_058963081.1 | -
3-hydroxyacyl-[acyl-carrier-protein] dehydratase (n-C18:0) | R-3-Hydroxyoctadecanoyl-acyl-carrierprotein- ⇌ trans-octadec-2-enoyl-[acyl-carrier protein] + H2O | cytosol | 4.2.1.61 | fabZ [WP_058966095.1] | -
3-Oxooctodecanoyl-ACP:malonyl-[acyl-carrier-protein] C-acyltransferase (decarboxylating) | hexadecanoyl-acp + Malonyl-acyl-carrierprotein- → CO2 + ACP + 3-Oxooctodecanoyl-ACP | cytosol | 2.3.1.0 | WP_058966092.1 | -
3-Hydroxyoctodecanoyl-ACP:NADP+ oxidoreductase | 3-Oxooctodecanoyl-ACP + NADPH + H+ ⇌ 3-Hydroxyoctodecanoyl-ACP + NADP | cytosol | 1.1.1.0 | WP_058966618.1 or WP_058966090.1 | -
trans-Octodec-2-enoyl-ACP hydro-lyase | 3-Hydroxyoctodecanoyl-ACP ⇌ trans-Octodec-2-enoyl-ACP + H2O | cytosol | 4.2.1.0 | fabZ [WP_058966095.1] | -
L-Lactate dehydrogenase (menaquinone) | Menaquinone 8 + L-Lactate → Menaquinol 8 + Pyruvate | cytosol | 1.1.2.3 | ACESYO_RS07650 [WP_058963479.1] or WP_058963504.1 | -
9-methyl-3-oxo-decanoyl-ACP:NADP+ oxidoreductase | 9-methyl-3-oxo-decanoyl-ACP + NADPH + H+ ⇌ 9-methyl-3-hydroxy-decanoyl-ACP + NADP | cytosol | 1.1.1.0 | WP_058966618.1 | -
9-methyl-3-hydroxy-decanoyl-ACP hydro-lyase | 9-methyl-3-hydroxy-decanoyl-ACP ⇌ 9-methyl-trans-dec-2-enoyl-ACP + H2O | cytosol | 4.2.1.0 | fabZ [WP_058966095.1] | -
Lysophospholipase L2 (2-acylglycerophosphoethanolamine, n-C14:1) | 2-Acyl-sn-glycero-3-phosphoethanolamine tetradec-7-enoyl + H2O → H+ + Glycerophosphoethanolamine + tetradecenoate | cytosol | 3.1.1.5 | WP_058963045.1 | -
FACOAL140(ISO) | fa1 + ATP + CoA → fa1coa + PPi + AMP | cytosol | 6.2.1.3 | WP_058965389.1 or WP_058963796.1 | -
CDP-diacylglycerol synthetase (n-C16:0) | 1,2-dihexadecanoyl-sn-glycerol 3-phosphate + CTP → PPi + H+ + CDP-1,2-dihexadecanoylglycerol | cytosol | 2.7.7.41 | WP_058963081.1 | -
PPTT | Isopentenyldiphosphate + pendp → PPi + H+ + all-trans-Hexaprenyl diphosphate | cytosol | 2.5.1.-, 2.5.1.33 | ACESYO_RS13730 [WP_058963038.1] | -
trans-hexaprenyltranstransferase | Isopentenyldiphosphate + all-trans-Hexaprenyl diphosphate → all-trans-Heptaprenyl diphosphate + PPi + H+ | cytosol | 2.5.1.-, 2.5.1.30 | ACESYO_RS13730 [WP_058963038.1] | -
rxn12008 | Isopentenyldiphosphate + all-trans-Heptaprenyl diphosphate → Farnesylfarnesylgeraniol + PPi + H+ | cytosol | 2.5.1.- | - | -
Glycerone phosphate phosphohydrolase (alkaline optimum) | H2O + Glycerone-phosphate → Phosphate + Glycerone | cytosol | 3.1.3.1, 3.1.3.2 | WP_058965086.1 | -
FACOAL170(ISO) | fa11 + ATP + CoA → fa11coa + PPi + AMP | cytosol | 6.2.1.3 | WP_058965389.1 or WP_058963796.1 | -
Lysophospholipase L1 (2-acylglycerophosphoethanolamine, n-C18:0) (periplasm) | H2O + H+ + L-2-Lysophosphatidylethanolamine → Glycerophosphoethanolamine + ocdca | cytosol | 3.1.1.5 | WP_058963045.1 | -
FACOAL150(ISO) | fa3 + ATP + CoA → fa3coa + PPi + AMP | cytosol | 6.2.1.3 | WP_058965389.1 or WP_058963796.1 | -
isopentadecanoyl-phosphatidate cytidylyltransferase | 1,2-diisopentadecanoyl-sn-glycerol 3-phosphate + CTP → PPi + H+ + CDP-1,2-diisopentadecanoylglycerol | cytosol | 2.7.7.41 | WP_058963081.1 | -
Lysophospholipase L2 (2-acylglycerophosphotidate, n-C14:1) | 2-tetradec-7-enoyl-sn-glycerol 3-phosphate + H2O → 2 H+ + Glycerol-3-phosphate + tetradecenoate | cytosol | 3.1.1.5 | WP_058963045.1 | -
murein D,D-endopeptidase (murein4px4px4p) (periplasm) | three disacharide linked murein units (tetrapeptide crosslinked tetrapeptide (A2pm->D-ala) & tetrapeptide corsslinked tetrapeptide (A2pm->D-ala)) (middle of chain) + H2O ⇌ three disacharide linked murein units (tetrapeptide crosslinked tetrapeptide (A2pm->D-ala), one uncrosslinked tetrapaptide) (middle of chain) | cytosol | - | WP_058963494.1 or WP_058966599.1 or WP_058965340.1 or WP_172733308.1 or WP_242868430.1 or WP_058967143.1 or WP_058963342.1 | -
6-methyl-3-oxo-heptanoyl-ACP:NADP+ oxidoreductase | 6-methyl-3-oxo-heptanoyl-ACP + NADPH + H+ ⇌ 6-methyl-3-hydroxy-heptanoyl-ACP + NADP | cytosol | 1.1.1.0 | WP_058966618.1 | -
Undecaprenyl-diphospho-N-acetylmuramoyl-(N-acetylglucosamine)- | ATP + NH3 + Undecaprenyl-diphospho-N-acetylmuramoyl--N-acetylglucosamine-L-ala-D-glu-meso-2-6-diaminopimeloyl-D-ala-D-ala → Undecaprenyl-diphospho-N-acetylmuramoyl-(N-acetylglucosamine)-L-alanyl-D-glutaminyl-meso-2,6-diaminopimeloyl-D-alanyl-D-alanine + ADP + Phosphate + H+ | cytosol | 6.3.1.2 | ACESYO_RS03305 [WP_187120509.1] | -
3-hydroxyacyl-[acyl-carrier-protein] dehydratase (n-C14:1) | (R)-3-hydroxy-cis-myristol-7-eoyl-[acyl-carrier protein] ⇌ trans-3-cis-7-myristoleoyl-[acyl-carrier protein] + H2O | cytosol | 4.2.1.61 | fabZ [WP_058966095.1] | -
8-methyl-3-oxo-decanoyl-ACP:NADP+ oxidoreductase | 8-methyl-3-oxo-decanoyl-ACP + NADPH + H+ ⇌ 8-methyl-3-hydroxy-decanoyl-ACP + NADP | cytosol | 1.1.1.0 | WP_058966618.1 | -
4-methyl-3-oxo-hexanoyl-ACP:NADP+ oxidoreductase | 4-methyl-3-oxo-hexanoyl-ACP + NADPH + H+ ⇌ 4-methyl-3-hydroxy-hexanoyl-ACP + NADP | cytosol | 1.1.1.0 | WP_058966618.1 | -
Cystathionine L-homocysteine-lyase (deaminating) | Cystathionine + H2O → NH3 + Pyruvate + Homocysteine | cytosol | 4.4.1.8 | WP_082669504.1 or WP_058964183.1 or WP_058963074.1 | -
isoheptadecanoyl-phosphatidate cytidylyltransferase | 1,2-diisoheptadecanoyl-sn-glycerol 3-phosphate + CTP → PPi + H+ + CDP-1,2-diisoheptadecanoylglycerol | cytosol | 2.7.7.41 | WP_058963081.1 | -
10-methyl-3-oxo-dodecanoyl-ACP:NADP+ oxidoreductase | 10-methyl-3-oxo-dodecanoyl-ACP + NADPH + H+ ⇌ 10-methyl-3-hydroxy-dodecanoyl-ACP + NADP | cytosol | 1.1.1.0 | WP_058966618.1 | -
12-methyl-3-oxo-tridecanoyl-ACP:NADP+ oxidoreductase | 12-methyl-3-oxo-tridecanoyl-ACP + NADPH + H+ ⇌ 12-methyl-3-hydroxy-tridecanoyl-ACP + NADP | cytosol | 1.1.1.0 | WP_058966618.1 | -
polyphosphate kinase | ATP + PPi + H+ ⇌ ADP + Triphosphate | cytosol | 2.7.4.1 | WP_058962949.1 | -
adenylate kinase (Inorganic triphosphate) | AMP + Triphosphate ⇌ ADP + PPi | cytosol | - | ACESYO_RS08185 [WP_058965284.1] | -
rxn42230_c0 | Reduced-Flavoproteins + 2 Cbi(II) + 2 ATP ⇌ Oxidized-Flavoproteins + 3 H+ + 2 Triphosphate + 2 Adenosyl cobinamide | cytosol | 2.5.1.17 | ACESYO_RS06420 [WP_058965098.1] or ACESYO_RS11275 [WP_058966448.1] | -
Nucleoside triphosphate pyrophosphorylase (dttp) | H2O + TTP → PPi + 2 H+ + dTMP | cytosol | 3.6.1.- | WP_058966718.1 | -
rxn04132 | 5-Hydroxyisourate + H2O → CO2 + H+ + (R)-Allantoin | cytosol | - | - | -
rxn04133 | H2O + 5-Hydroxyisourate → Allantoin + CO2 + H+ | cytosol | - | - | -
RXN-13329 | NH3 + Glyoxalate → Iminoglycine + H2O | cytosol | - | - | -
O-Succinylbenzoyl-CoA 1,4-dihydroxy-2-naphthoate-lyase | Succinylbenzoyl-CoA → CoA + 1-4-Dihydroxy-2-naphthoate | cytosol | 4.1.3.36 | - | -
biotin synthase | 2 S + Dethiobiotin → H+ + BIOT + H2S | cytosol | - | - | -
TECA4S | 30 UDP-N-acetyl-D-galactosamine + H2O + 30 UDP-glucose → 30 UDP + 30 H+ + 30 UMP + tcam | cytosol | - | - | -
NCAIR synthetase and NCAIR mutase | ATP + H2CO3 + AIR → ADP + Phosphate + H+ + 5'-Phosphoribosyl-4-carboxy-5-aminoimidazole | cytosol | - | - | -
nitrite Reductase (Ubiquinole-8, periplasm) | Nitrite + 2 H+ + 3 Ubiquinol-8 → 2 H2O + NH3 + 3 Ubiquinone-8 | cytosol | - | - | -
stearoyl-UDP-glucosyltransferase (monoglucosyl) | 1,2-Diacyl-sn-glycerol dioctadecanoyl + UDP-glucose → Monoglucosyl-1,2 distearoylglycerol + UDP | cytosol | - | - | -
stearoyl-UDP-glucosyltransferase (diglucosyl) | UDP-glucose + Monoglucosyl-1,2 distearoylglycerol → UDP + Diglucosyl-1,2 distearoylglycerol | cytosol | - | - | -
stearoyl-lipoteichoic acid synthesis (n=24), linked, unsubstituted | 24 CDPglycerol + Diglucosyl-1,2 distearoylglycerol → 24 CMP + 24 H+ + Stearoyllipoteichoic acid (n=24), linked, unsubstituted | cytosol | 2.7.8.12 | - | -
stearoyl-lipoteichoic acid synthesis (n=24), linked, N-acetylglucosamine substituted | 24 UDP-N-acetylglucosamine + Stearoyllipoteichoic acid (n=24), linked, unsubstituted → 24 UDP + Stearoyllipoteichoic acid (n=24), linked, N-acetyl-D-glucosamine | cytosol | 2.7.8.- | - | -
stearoyl-lipoteichoic acid synthesis (n=24), linked, glucose substituted | 24 UDP-glucose + Stearoyllipoteichoic acid (n=24), linked, unsubstituted → 24 UDP + Stearoyllipoteichoic acid (n=24), linked, glucose substituted | cytosol | 2.4.1.52 | - | -
fumarate reductase | Fumarate + 2-Demethylmenaquinol 8 → Succinate + 2-Demethylmenaquinone 8 | cytosol | 1.3.99.1 | - | -
diacylglycerol kinase (n-C18:0) | ATP + 1,2-Diacyl-sn-glycerol dioctadecanoyl → ADP + 1,2-dioctadecanoyl-sn-glycerol 3-phosphate | cytosol | 2.7.1.107 | - | -
CDP-diacylglycerol synthetase (n-C18:0) | 1,2-dioctadecanoyl-sn-glycerol 3-phosphate + CTP → CDP-1,2-dioctadecanoylglycerol + PPi + H+ | cytosol | 2.7.7.41 | WP_058963081.1 | -
Adenosine 3',5'-bisphosphate 3'-phosphohydrolase | H2O + Adenosine 3-5-bisphosphate → Phosphate + AMP | cytosol | 3.1.3.7 | - | -
CDP-glycerol:poly(glycerophosphate) glycerophosphotransferase | 45 CDPglycerol + N-Acetyl-beta-D-mannosaminyl-1,4-N-acetyl-D- glucosaminyldiphosphoundecaprenol → 45 CMP + 45 H+ + Prenol-45n teichoic acid | cytosol | 2.7.8.12 | - | -
Poly(glycerol-phosphate) alpha-glucosyltransferase | 45 UDP-glucose + Prenol-45n teichoic acid → 45 UDP + Prenol-45n teichoic acid-glucose substituted | cytosol | 2.4.1.52 | - | -
CYSTATHIONASE-RXN | H2O + (2R)-2-azaniumyl-4-{[(2R)-2-azaniumyl-2-carboxylatoethyl]sulfanyl}butanoate → L-Cysteine + L-Homoserine | cytosol | - | - | -
RXN-7678 | NADP + Chlorophyll b → NADPH + O2 + 7(1)-Hydroxychlorophyll a | cytosol | - | - | -
O3-acetyl-L-serine:thiosulfate 2-amino-2-carboxyethyltransferase (reducing, L-cysteine-forming) | H2S2O3 + O-Acetyl-L-serine + trdrd → Acetate + Sulfite + H+ + L-Cysteine + trdox | cytosol | 2.5.1.47, 2.5.1.49 | WP_242868438.1 or cysK [WP_058963396.1] | -
rxn00625 | S + Sulfite → H2S2O3 | cytosol | - | - | -
peptide-methionine:thioredoxin-disulfide S-oxidoreductase | Peptide-L-methionine + H2O + trdox ⇌ Peptide-L-methionine (R)-S-oxide + trdrd | cytosol | 1.8.4.12 | WP_058965162.1 | -
hydrogen peroxide reductase (thioredoxin) | H2O2 + trdrd → 2 H2O + trdox | cytosol | 1.11.1.- | WP_058963070.1 | -
biotin-carboxyl-carrier-protein:carbon-dioxide ligase (ADP-forming) | H2CO3 + Holo-[carboxylase] + ATP → Carboxybiotin-carboxyl-carrier protein + ADP + Phosphate + H+ | cytosol | 6.3.4.14 | accB [WP_058966077.1] and accC [WP_058966079.1] | -
Acetyl-CoA:carbon-dioxide ligase (ADP-forming) | Acetyl-CoA + Carboxybiotin-carboxyl-carrier protein → Malonyl-CoA + Holo-[carboxylase] | cytosol | 6.4.1.2 | WP_058966080.1 and WP_077138606.1 | -